AGORA2 Escherichia coli O104 H4 str 11 4632 C3: genome-scale metabolic model of Escherichia coli O104 H4 str 11 4632 C3 (version 2.01)
AGORA2 reconstructs the metabolism of human-associated microbes: drafts from KBase/ModelSEED refined with the DEMETER pipeline (Heinken et al. 2023, PMID 36658342).

The model has 3626 reactions, 3141 metabolites and 1400 genes. Metabolites by compartment: cytosol 2017, extracellular space 562, periplasm 562.

Subsystems (reactions, genes):
- Transport, periplasmatic: 1159, 0
- Exchange/demand reaction: 582, 116
- Glycerophospholipid metabolism: 205, 76
- Drug metabolism: 185, 4
- Fatty acid synthesis: 132, 11
- Nucleotide interconversion: 86, 74
- Arginine and proline metabolism: 44, 65
- Reactions with no subsystem: 41, 20
- Cell wall biosynthesis: 39, 36
- Glycolysis/gluconeogenesis: 38, 70
- Pyruvate metabolism: 35, 71
- Xenobiotics metabolism: 34, 43
- Pentose and glucuronate interconversions: 33, 48
- Phenylalanine metabolism: 33, 41
- Fructose and mannose metabolism: 33, 53
- Valine, leucine, and isoleucine metabolism: 32, 38
- Pentose phosphate pathway: 32, 44
- Lipopolysaccharide biosynthesis: 31, 32
- Methionine and cysteine metabolism: 30, 42
- Ubiquinone and other terpenoid-quinone biosynthesis: 29, 18
- Folate metabolism: 29, 37
- Citric acid cycle: 26, 38
- Starch and sucrose metabolism: 25, 29
- Flavonoid, isoflavonoid, and polyphenol metabolism: 24, 22
- Glycine, serine, alanine, and threonine metabolism: 23, 44
- Pyrimidine synthesis: 23, 22
- Lysine metabolism: 21, 24
- Fatty acid oxidation: 21, 22
- Vitamin B12 metabolism: 21, 14
- Glyoxylate and dicarboxylate metabolism: 20, 41
- Aminosugar metabolism: 20, 36
- NAD metabolism: 20, 27
- Terpenoid backbone biosynthesis: 20, 16
- Biotin metabolism: 19, 12
- Tryptophan metabolism: 18, 27
- Peptide metabolism: 18, 10
- Propanoate metabolism: 17, 30
- Purine catabolism: 17, 25
- Galactose metabolism: 17, 23
- Pyrimidine catabolism: 16, 20
- Histidine metabolism: 16, 18
- Vitamin B6 metabolism: 15, 19
- Miscellaneous: 15, 32
- Thiamine metabolism: 15, 23
- Vitamin B2 metabolism: 14, 18
- CoA synthesis: 13, 11
- Glutamate metabolism: 13, 21
- Sulfur metabolism: 13, 21
- Purine synthesis: 13, 13
- Sphingolipid metabolism: 13, 7
- Glutathione metabolism: 12, 24
- Alanine and aspartate metabolism: 12, 18
- Inositol phosphate metabolism: 11, 10
- Tyrosine metabolism: 9, 22
- Butanoate metabolism: 9, 8
- Urea cycle: 9, 20
- Heme synthesis: 9, 10
- Ascorbate and aldarate metabolism: 8, 10
- Beta-alanine metabolism: 8, 19
- N-glycan degradation: 7, 7
- Nitrogen metabolism: 7, 6
- Bile acid metabolism: 6, 2
- Plant polysaccharide degradation: 6, 6
- Nucleotide sugar metabolism: 6, 11
- Others: 6, 8
- Vitamin A metabolism: 6, 15
- Methane metabolism: 5, 6
- Cholesterol metabolism: 5, 5
- O-glycan degradation: 5, 3
- Unassigned: 5, 9
- Aminobenzoate degradation: 4, 5
- Nucleotide salvage pathway: 4, 6
- Phenylpropanoid biosynthesis: 4, 2
- Squalene and cholesterol synthesis: 4, 9
- Geraniol degradation: 4, 9
- Zeatin biosynthesis: 3, 4
- Fluorobenzoate degradation: 3, 1
- Benzoate degradation: 3, 2
- Steroid metabolism: 3, 5
- Tetrahydrobiopterin metabolism: 3, 2
- Fatty acid biosynthesis: 3, 2
- Selenoamino acid metabolism: 3, 5
- ROS detoxification: 3, 10
- Toluene degradation: 2, 3
- Atrazine degradation: 2, 2
- Oxidative phosphorylation: 2, 3
- Biosynthesis of siderophore group nonribosomal peptides: 2, 3
- Polyketide sugar unit biosynthesis: 2, 1
- Nicotine degradation: 2, 2
- Primary amine metabolism: 2, 2
- Diterpenoid biosynthesis: 2, 1
- tRNA Charging: 2, 3
- Bile acid synthesis: 2, 12
- Taurine and hypotaurine metabolism: 2, 7
- Histone phosphorylation: 2, 5
- Limonene and pinene degradation: 2, 3
- Naphthalene degradation: 2, 2
- CoA catabolism: 2, 3
- Carbon fixation pathways in prokaryotes: 1, 4
- Glycine, serine and threonine metabolism: 1, 1
- Ether lipid metabolism: 1, 1
- Transport, extracellular: 1, 0
- C5-branched dibasic acid metabolism: 1, 2
- Heparan sulfate degradation: 1, 2
- Glycosphingolipid metabolism: 1, 1
- Arachidonic acid metabolism: 1, 2
- D-Arginine and D-ornithine metabolism: 1, 2
- Cyanoamino acid metabolism: 1, 3
- Lipoate metabolism: 1, 2
- Carbon fixation in photosynthetic organisms: 1, 1
- Isoquinoline alkaloid biosynthesis: 1, 1